HOT1A3_DRAM_genome_annotated_KO_2023_05_03_10_00_30_gapfill_model_SEED_model (wosnat/HOT1A3-model): Starch and sucrose metabolism
Organism: an organism or community that the file does not name
9 reactions and 9 genes.
The model file names no subsystems; reactions are grouped by the subsystem or pathway that their identifiers have in BiGG, VMH, KEGG or MetaCyc, so a group may be only a fragment of its pathway.

1. 1,4-alpha-D-Glucan:orthophosphate alpha-D-glucosyltransferase (rxn06096_c0), EC 2.4.1.1
   Phosphate + Starch <=> Glucose-1-phosphate + Amylose  (cytosol_0)
   Genes: ACZ81_RS11720 or ACZ81_RS07425 or ACZ81_RS09840

2. ATP alpha D glucose 1 phosphate adenylyltransferase (rxn00695_c0), EC 2.7.7.27
   ATP + Glucose-1-phosphate => PPi + ADPglucose  (cytosol_0)
   Genes: ACZ81_RS08230

3. sucrose phosphate alpha D glucosyltransferase (rxn00577_c0), EC 2.4.1.7
   Phosphate + Sucrose <=> D-Fructose + Glucose-1-phosphate  (cytosol_0)
   Genes: ACZ81_RS12205 or ACZ81_RS10875

4. D-Glucoside glucohydrolase (rxn06403_c0), EC 3.2.1.21
   H2O + D-Glucoside <=> D-Glucose + ROH  (cytosol_0)
   Genes: ACZ81_RS18565

5. alpha,alpha-Trehalose glucohydrolase (rxn00007_c0), EC 3.2.1.28
   H2O + TRHL <=> 2 D-Glucose  (cytosol_0)
   Genes: ACZ81_RS01520

6. cellobiose glucohydrolase (rxn00020_c0), EC 3.2.1.21
   H2O + CELB => 2 beta-D-Glucose  (cytosol_0)
   Genes: ACZ81_RS18565

7. UDPglucuronate 4-epimerase (rxn01008_c0), EC 5.1.3.6
   UDPglucuronate <=> UDPgalacturonate  (cytosol_0)
   Genes: ACZ81_RS13705

8. cellobiose glucohydrolase (rxn00222_c0), EC 3.2.1.21, 3.2.1.74
   H2O + CELB => 2 D-Glucose  (cytosol_0)
   Genes: ACZ81_RS18565

9. cellobiose glucohydrolase (rxn15007_c0), EC 3.2.1.21
   H2O + beta-Cellobiose => 2 beta-D-Glucose  (cytosol_0)
   Genes: ACZ81_RS18565